Transport reactions in Saccharomyces cerevisiae (part 10 of 11)
Subsystem of Lu2019 - Genome scale metabolic model for Saccharomyces cerevisiae - yeastGEM8.5.0 (BioModels BIOMD0000001063), a genome-scale metabolic model of Saccharomyces cerevisiae. It holds 1441 reactions and 267 genes.
The model assigns no subsystems; reactions are grouped by the KEGG pathway of their KEGG reaction, so a group may be only a fragment of its pathway.

1222. cardiolipin (1-16:0, 2-16:1, 3-16:0, 4-16:1) [mitochondrial membrane] SLIME rxn (r_4104)
   cardiolipin (1-16:0, 2-16:1, 3-16:0, 4-16:1) [mitochondrial membrane] → 1.35185 cardiolipin backbone [mitochondrial membrane] + 0.512858 C16:0 chain [cytoplasm] + 0.508826 C16:1 chain [cytoplasm]
   Note: pseudo-reaction part of the SLIMEr formalism (PR #112); units in mg/gDWh

1223. cardiolipin transport (r_4061)
   cardiolipin backbone [mitochondrial membrane] → cardiolipin backbone [cytoplasm]
   Note: pseudo-reaction part of the SLIMEr formalism (PR #112); units in mg/gDWh

1224. cardiolipin (1-16:0, 2-16:1, 3-16:1, 4-16:1) [mitochondrial membrane] SLIME rxn (r_4105)
   cardiolipin (1-16:0, 2-16:1, 3-16:1, 4-16:1) [mitochondrial membrane] → 1.34782 cardiolipin backbone [mitochondrial membrane] + 0.256429 C16:0 chain [cytoplasm] + 0.763239 C16:1 chain [cytoplasm]
   Note: pseudo-reaction part of the SLIMEr formalism (PR #112); units in mg/gDWh

1225. cardiolipin (1-16:0, 2-16:1, 3-18:0, 4-16:1) [mitochondrial membrane] SLIME rxn (r_4106)
   cardiolipin (1-16:0, 2-16:1, 3-18:0, 4-16:1) [mitochondrial membrane] → 1.37991 cardiolipin backbone [mitochondrial membrane] + 0.256429 C16:0 chain [cytoplasm] + 0.508826 C16:1 chain [cytoplasm] + 0.284483 C18:0 chain [cytoplasm]
   Note: pseudo-reaction part of the SLIMEr formalism (PR #112); units in mg/gDWh

1226. cardiolipin (1-16:0, 2-16:1, 3-18:1, 4-16:1) [mitochondrial membrane] SLIME rxn (r_4107)
   cardiolipin (1-16:0, 2-16:1, 3-18:1, 4-16:1) [mitochondrial membrane] → 1.37587 cardiolipin backbone [mitochondrial membrane] + 0.256429 C16:0 chain [cytoplasm] + 0.508826 C16:1 chain [cytoplasm] + 0.282467 C18:1 chain [cytoplasm]
   Note: pseudo-reaction part of the SLIMEr formalism (PR #112); units in mg/gDWh

1227. cardiolipin (1-16:0, 2-16:1, 3-16:0, 4-18:1) [mitochondrial membrane] SLIME rxn (r_4108)
   cardiolipin (1-16:0, 2-16:1, 3-16:0, 4-18:1) [mitochondrial membrane] → 1.37991 cardiolipin backbone [mitochondrial membrane] + 0.512858 C16:0 chain [cytoplasm] + 0.254413 C16:1 chain [cytoplasm] + 0.282467 C18:1 chain [cytoplasm]
   Note: pseudo-reaction part of the SLIMEr formalism (PR #112); units in mg/gDWh

1228. cardiolipin (1-16:0, 2-16:1, 3-16:1, 4-18:1) [mitochondrial membrane] SLIME rxn (r_4109)
   cardiolipin (1-16:0, 2-16:1, 3-16:1, 4-18:1) [mitochondrial membrane] → 1.37587 cardiolipin backbone [mitochondrial membrane] + 0.256429 C16:0 chain [cytoplasm] + 0.508826 C16:1 chain [cytoplasm] + 0.282467 C18:1 chain [cytoplasm]
   Note: pseudo-reaction part of the SLIMEr formalism (PR #112); units in mg/gDWh

1229. cardiolipin (1-16:1, 2-16:1, 3-16:0, 4-16:1) [mitochondrial membrane] SLIME rxn (r_4110)
   cardiolipin (1-16:1, 2-16:1, 3-16:0, 4-16:1) [mitochondrial membrane] → 1.34984 cardiolipin backbone [mitochondrial membrane] + 0.256429 C16:0 chain [cytoplasm] + 0.763239 C16:1 chain [cytoplasm]
   Note: pseudo-reaction part of the SLIMEr formalism (PR #112); units in mg/gDWh

1230. cardiolipin (1-16:1, 2-16:1, 3-16:1, 4-16:1) [mitochondrial membrane] SLIME rxn (r_4111)
   cardiolipin (1-16:1, 2-16:1, 3-16:1, 4-16:1) [mitochondrial membrane] → 1.3458 cardiolipin backbone [mitochondrial membrane] + 1.01765 C16:1 chain [cytoplasm]
   Note: pseudo-reaction part of the SLIMEr formalism (PR #112); units in mg/gDWh

1231. cardiolipin (1-16:1, 2-16:1, 3-18:0, 4-16:1) [mitochondrial membrane] SLIME rxn (r_4112)
   cardiolipin (1-16:1, 2-16:1, 3-18:0, 4-16:1) [mitochondrial membrane] → 1.37789 cardiolipin backbone [mitochondrial membrane] + 0.763239 C16:1 chain [cytoplasm] + 0.284483 C18:0 chain [cytoplasm]
   Note: pseudo-reaction part of the SLIMEr formalism (PR #112); units in mg/gDWh

1232. cardiolipin (1-16:1, 2-16:1, 3-18:1, 4-16:1) [mitochondrial membrane] SLIME rxn (r_4113)
   cardiolipin (1-16:1, 2-16:1, 3-18:1, 4-16:1) [mitochondrial membrane] → 1.37386 cardiolipin backbone [mitochondrial membrane] + 0.763239 C16:1 chain [cytoplasm] + 0.282467 C18:1 chain [cytoplasm]
   Note: pseudo-reaction part of the SLIMEr formalism (PR #112); units in mg/gDWh

1233. cardiolipin (1-16:1, 2-16:1, 3-16:0, 4-18:1) [mitochondrial membrane] SLIME rxn (r_4114)
   cardiolipin (1-16:1, 2-16:1, 3-16:0, 4-18:1) [mitochondrial membrane] → 1.37789 cardiolipin backbone [mitochondrial membrane] + 0.256429 C16:0 chain [cytoplasm] + 0.508826 C16:1 chain [cytoplasm] + 0.282467 C18:1 chain [cytoplasm]
   Note: pseudo-reaction part of the SLIMEr formalism (PR #112); units in mg/gDWh

1234. cardiolipin (1-16:1, 2-16:1, 3-16:1, 4-18:1) [mitochondrial membrane] SLIME rxn (r_4115)
   cardiolipin (1-16:1, 2-16:1, 3-16:1, 4-18:1) [mitochondrial membrane] → 1.37386 cardiolipin backbone [mitochondrial membrane] + 0.763239 C16:1 chain [cytoplasm] + 0.282467 C18:1 chain [cytoplasm]
   Note: pseudo-reaction part of the SLIMEr formalism (PR #112); units in mg/gDWh

1235. cardiolipin (1-18:0, 2-16:1, 3-16:0, 4-16:1) [mitochondrial membrane] SLIME rxn (r_4116)
   cardiolipin (1-18:0, 2-16:1, 3-16:0, 4-16:1) [mitochondrial membrane] → 1.37991 cardiolipin backbone [mitochondrial membrane] + 0.256429 C16:0 chain [cytoplasm] + 0.508826 C16:1 chain [cytoplasm] + 0.284483 C18:0 chain [cytoplasm]
   Note: pseudo-reaction part of the SLIMEr formalism (PR #112); units in mg/gDWh

1236. cardiolipin (1-18:0, 2-16:1, 3-16:1, 4-16:1) [mitochondrial membrane] SLIME rxn (r_4117)
   cardiolipin (1-18:0, 2-16:1, 3-16:1, 4-16:1) [mitochondrial membrane] → 1.37587 cardiolipin backbone [mitochondrial membrane] + 0.763239 C16:1 chain [cytoplasm] + 0.284483 C18:0 chain [cytoplasm]
   Note: pseudo-reaction part of the SLIMEr formalism (PR #112); units in mg/gDWh

1237. cardiolipin (1-18:0, 2-16:1, 3-18:0, 4-16:1) [mitochondrial membrane] SLIME rxn (r_4118)
   cardiolipin (1-18:0, 2-16:1, 3-18:0, 4-16:1) [mitochondrial membrane] → 1.40796 cardiolipin backbone [mitochondrial membrane] + 0.508826 C16:1 chain [cytoplasm] + 0.568965 C18:0 chain [cytoplasm]
   Note: pseudo-reaction part of the SLIMEr formalism (PR #112); units in mg/gDWh

1238. cardiolipin (1-18:0, 2-16:1, 3-18:1, 4-16:1) [mitochondrial membrane] SLIME rxn (r_4119)
   cardiolipin (1-18:0, 2-16:1, 3-18:1, 4-16:1) [mitochondrial membrane] → 1.40393 cardiolipin backbone [mitochondrial membrane] + 0.508826 C16:1 chain [cytoplasm] + 0.284483 C18:0 chain [cytoplasm] + 0.282467 C18:1 chain [cytoplasm]
   Note: pseudo-reaction part of the SLIMEr formalism (PR #112); units in mg/gDWh

1239. cardiolipin (1-18:0, 2-16:1, 3-16:0, 4-18:1) [mitochondrial membrane] SLIME rxn (r_4120)
   cardiolipin (1-18:0, 2-16:1, 3-16:0, 4-18:1) [mitochondrial membrane] → 1.40796 cardiolipin backbone [mitochondrial membrane] + 0.256429 C16:0 chain [cytoplasm] + 0.254413 C16:1 chain [cytoplasm] + 0.284483 C18:0 chain [cytoplasm] + 0.282467 C18:1 chain [cytoplasm]
   Note: pseudo-reaction part of the SLIMEr formalism (PR #112); units in mg/gDWh

1240. cardiolipin (1-18:0, 2-16:1, 3-16:1, 4-18:1) [mitochondrial membrane] SLIME rxn (r_4121)
   cardiolipin (1-18:0, 2-16:1, 3-16:1, 4-18:1) [mitochondrial membrane] → 1.40393 cardiolipin backbone [mitochondrial membrane] + 0.508826 C16:1 chain [cytoplasm] + 0.284483 C18:0 chain [cytoplasm] + 0.282467 C18:1 chain [cytoplasm]
   Note: pseudo-reaction part of the SLIMEr formalism (PR #112); units in mg/gDWh

1241. cardiolipin (1-18:1, 2-16:1, 3-16:0, 4-16:1) [mitochondrial membrane] SLIME rxn (r_4122)
   cardiolipin (1-18:1, 2-16:1, 3-16:0, 4-16:1) [mitochondrial membrane] → 1.37789 cardiolipin backbone [mitochondrial membrane] + 0.256429 C16:0 chain [cytoplasm] + 0.508826 C16:1 chain [cytoplasm] + 0.282467 C18:1 chain [cytoplasm]
   Note: pseudo-reaction part of the SLIMEr formalism (PR #112); units in mg/gDWh

1242. cardiolipin (1-18:1, 2-16:1, 3-16:1, 4-16:1) [mitochondrial membrane] SLIME rxn (r_4123)
   cardiolipin (1-18:1, 2-16:1, 3-16:1, 4-16:1) [mitochondrial membrane] → 1.37386 cardiolipin backbone [mitochondrial membrane] + 0.763239 C16:1 chain [cytoplasm] + 0.282467 C18:1 chain [cytoplasm]
   Note: pseudo-reaction part of the SLIMEr formalism (PR #112); units in mg/gDWh

1243. cardiolipin (1-18:1, 2-16:1, 3-18:0, 4-16:1) [mitochondrial membrane] SLIME rxn (r_4124)
   cardiolipin (1-18:1, 2-16:1, 3-18:0, 4-16:1) [mitochondrial membrane] → 1.40594 cardiolipin backbone [mitochondrial membrane] + 0.508826 C16:1 chain [cytoplasm] + 0.284483 C18:0 chain [cytoplasm] + 0.282467 C18:1 chain [cytoplasm]
   Note: pseudo-reaction part of the SLIMEr formalism (PR #112); units in mg/gDWh

1244. cardiolipin (1-18:1, 2-16:1, 3-18:1, 4-16:1) [mitochondrial membrane] SLIME rxn (r_4125)
   cardiolipin (1-18:1, 2-16:1, 3-18:1, 4-16:1) [mitochondrial membrane] → 1.40191 cardiolipin backbone [mitochondrial membrane] + 0.508826 C16:1 chain [cytoplasm] + 0.564934 C18:1 chain [cytoplasm]
   Note: pseudo-reaction part of the SLIMEr formalism (PR #112); units in mg/gDWh

1245. cardiolipin (1-18:1, 2-16:1, 3-16:0, 4-18:1) [mitochondrial membrane] SLIME rxn (r_4126)
   cardiolipin (1-18:1, 2-16:1, 3-16:0, 4-18:1) [mitochondrial membrane] → 1.40594 cardiolipin backbone [mitochondrial membrane] + 0.256429 C16:0 chain [cytoplasm] + 0.254413 C16:1 chain [cytoplasm] + 0.564934 C18:1 chain [cytoplasm]
   Note: pseudo-reaction part of the SLIMEr formalism (PR #112); units in mg/gDWh

1246. cardiolipin (1-18:1, 2-16:1, 3-16:1, 4-18:1) [mitochondrial membrane] SLIME rxn (r_4127)
   cardiolipin (1-18:1, 2-16:1, 3-16:1, 4-18:1) [mitochondrial membrane] → 1.40191 cardiolipin backbone [mitochondrial membrane] + 0.508826 C16:1 chain [cytoplasm] + 0.564934 C18:1 chain [cytoplasm]
   Note: pseudo-reaction part of the SLIMEr formalism (PR #112); units in mg/gDWh

1247. cardiolipin (1-16:0, 2-18:1, 3-16:0, 4-16:1) [mitochondrial membrane] SLIME rxn (r_4128)
   cardiolipin (1-16:0, 2-18:1, 3-16:0, 4-16:1) [mitochondrial membrane] → 1.37991 cardiolipin backbone [mitochondrial membrane] + 0.512858 C16:0 chain [cytoplasm] + 0.254413 C16:1 chain [cytoplasm] + 0.282467 C18:1 chain [cytoplasm]
   Note: pseudo-reaction part of the SLIMEr formalism (PR #112); units in mg/gDWh

1248. cardiolipin (1-16:0, 2-18:1, 3-16:1, 4-16:1) [mitochondrial membrane] SLIME rxn (r_4129)
   cardiolipin (1-16:0, 2-18:1, 3-16:1, 4-16:1) [mitochondrial membrane] → 1.37587 cardiolipin backbone [mitochondrial membrane] + 0.256429 C16:0 chain [cytoplasm] + 0.508826 C16:1 chain [cytoplasm] + 0.282467 C18:1 chain [cytoplasm]
   Note: pseudo-reaction part of the SLIMEr formalism (PR #112); units in mg/gDWh

1249. cardiolipin (1-16:0, 2-18:1, 3-18:0, 4-16:1) [mitochondrial membrane] SLIME rxn (r_4130)
   cardiolipin (1-16:0, 2-18:1, 3-18:0, 4-16:1) [mitochondrial membrane] → 1.40796 cardiolipin backbone [mitochondrial membrane] + 0.256429 C16:0 chain [cytoplasm] + 0.254413 C16:1 chain [cytoplasm] + 0.284483 C18:0 chain [cytoplasm] + 0.282467 C18:1 chain [cytoplasm]
   Note: pseudo-reaction part of the SLIMEr formalism (PR #112); units in mg/gDWh

1250. cardiolipin (1-16:0, 2-18:1, 3-18:1, 4-16:1) [mitochondrial membrane] SLIME rxn (r_4131)
   cardiolipin (1-16:0, 2-18:1, 3-18:1, 4-16:1) [mitochondrial membrane] → 1.40393 cardiolipin backbone [mitochondrial membrane] + 0.256429 C16:0 chain [cytoplasm] + 0.254413 C16:1 chain [cytoplasm] + 0.564934 C18:1 chain [cytoplasm]
   Note: pseudo-reaction part of the SLIMEr formalism (PR #112); units in mg/gDWh

1251. cardiolipin (1-16:0, 2-18:1, 3-16:0, 4-18:1) [mitochondrial membrane] SLIME rxn (r_4132)
   cardiolipin (1-16:0, 2-18:1, 3-16:0, 4-18:1) [mitochondrial membrane] → 1.40796 cardiolipin backbone [mitochondrial membrane] + 0.512858 C16:0 chain [cytoplasm] + 0.564934 C18:1 chain [cytoplasm]
   Note: pseudo-reaction part of the SLIMEr formalism (PR #112); units in mg/gDWh

1252. cardiolipin (1-16:0, 2-18:1, 3-16:1, 4-18:1) [mitochondrial membrane] SLIME rxn (r_4133)
   cardiolipin (1-16:0, 2-18:1, 3-16:1, 4-18:1) [mitochondrial membrane] → 1.40393 cardiolipin backbone [mitochondrial membrane] + 0.256429 C16:0 chain [cytoplasm] + 0.254413 C16:1 chain [cytoplasm] + 0.564934 C18:1 chain [cytoplasm]
   Note: pseudo-reaction part of the SLIMEr formalism (PR #112); units in mg/gDWh

1253. cardiolipin (1-16:1, 2-18:1, 3-16:0, 4-16:1) [mitochondrial membrane] SLIME rxn (r_4134)
   cardiolipin (1-16:1, 2-18:1, 3-16:0, 4-16:1) [mitochondrial membrane] → 1.37789 cardiolipin backbone [mitochondrial membrane] + 0.256429 C16:0 chain [cytoplasm] + 0.508826 C16:1 chain [cytoplasm] + 0.282467 C18:1 chain [cytoplasm]
   Note: pseudo-reaction part of the SLIMEr formalism (PR #112); units in mg/gDWh

1254. cardiolipin (1-16:1, 2-18:1, 3-16:1, 4-16:1) [mitochondrial membrane] SLIME rxn (r_4135)
   cardiolipin (1-16:1, 2-18:1, 3-16:1, 4-16:1) [mitochondrial membrane] → 1.37386 cardiolipin backbone [mitochondrial membrane] + 0.763239 C16:1 chain [cytoplasm] + 0.282467 C18:1 chain [cytoplasm]
   Note: pseudo-reaction part of the SLIMEr formalism (PR #112); units in mg/gDWh

1255. cardiolipin (1-16:1, 2-18:1, 3-18:0, 4-16:1) [mitochondrial membrane] SLIME rxn (r_4136)
   cardiolipin (1-16:1, 2-18:1, 3-18:0, 4-16:1) [mitochondrial membrane] → 1.40594 cardiolipin backbone [mitochondrial membrane] + 0.508826 C16:1 chain [cytoplasm] + 0.284483 C18:0 chain [cytoplasm] + 0.282467 C18:1 chain [cytoplasm]
   Note: pseudo-reaction part of the SLIMEr formalism (PR #112); units in mg/gDWh

1256. cardiolipin (1-16:1, 2-18:1, 3-18:1, 4-16:1) [mitochondrial membrane] SLIME rxn (r_4137)
   cardiolipin (1-16:1, 2-18:1, 3-18:1, 4-16:1) [mitochondrial membrane] → 1.40191 cardiolipin backbone [mitochondrial membrane] + 0.508826 C16:1 chain [cytoplasm] + 0.564934 C18:1 chain [cytoplasm]
   Note: pseudo-reaction part of the SLIMEr formalism (PR #112); units in mg/gDWh

1257. cardiolipin (1-16:1, 2-18:1, 3-16:0, 4-18:1) [mitochondrial membrane] SLIME rxn (r_4138)
   cardiolipin (1-16:1, 2-18:1, 3-16:0, 4-18:1) [mitochondrial membrane] → 1.40594 cardiolipin backbone [mitochondrial membrane] + 0.256429 C16:0 chain [cytoplasm] + 0.254413 C16:1 chain [cytoplasm] + 0.564934 C18:1 chain [cytoplasm]
   Note: pseudo-reaction part of the SLIMEr formalism (PR #112); units in mg/gDWh

1258. cardiolipin (1-16:1, 2-18:1, 3-16:1, 4-18:1) [mitochondrial membrane] SLIME rxn (r_4139)
   cardiolipin (1-16:1, 2-18:1, 3-16:1, 4-18:1) [mitochondrial membrane] → 1.40191 cardiolipin backbone [mitochondrial membrane] + 0.508826 C16:1 chain [cytoplasm] + 0.564934 C18:1 chain [cytoplasm]
   Note: pseudo-reaction part of the SLIMEr formalism (PR #112); units in mg/gDWh

1259. cardiolipin (1-18:1, 2-18:1, 3-16:0, 4-16:1) [mitochondrial membrane] SLIME rxn (r_4140)
   cardiolipin (1-18:1, 2-18:1, 3-16:0, 4-16:1) [mitochondrial membrane] → 1.40594 cardiolipin backbone [mitochondrial membrane] + 0.256429 C16:0 chain [cytoplasm] + 0.254413 C16:1 chain [cytoplasm] + 0.564934 C18:1 chain [cytoplasm]
   Note: pseudo-reaction part of the SLIMEr formalism (PR #112); units in mg/gDWh

1260. cardiolipin (1-18:1, 2-18:1, 3-16:1, 4-16:1) [mitochondrial membrane] SLIME rxn (r_4141)
   cardiolipin (1-18:1, 2-18:1, 3-16:1, 4-16:1) [mitochondrial membrane] → 1.40191 cardiolipin backbone [mitochondrial membrane] + 0.508826 C16:1 chain [cytoplasm] + 0.564934 C18:1 chain [cytoplasm]
   Note: pseudo-reaction part of the SLIMEr formalism (PR #112); units in mg/gDWh

1261. cardiolipin (1-18:1, 2-18:1, 3-18:0, 4-16:1) [mitochondrial membrane] SLIME rxn (r_4142)
   cardiolipin (1-18:1, 2-18:1, 3-18:0, 4-16:1) [mitochondrial membrane] → 1.434 cardiolipin backbone [mitochondrial membrane] + 0.254413 C16:1 chain [cytoplasm] + 0.284483 C18:0 chain [cytoplasm] + 0.564934 C18:1 chain [cytoplasm]
   Note: pseudo-reaction part of the SLIMEr formalism (PR #112); units in mg/gDWh

1262. cardiolipin (1-18:1, 2-18:1, 3-18:1, 4-16:1) [mitochondrial membrane] SLIME rxn (r_4143)
   cardiolipin (1-18:1, 2-18:1, 3-18:1, 4-16:1) [mitochondrial membrane] → 1.42997 cardiolipin backbone [mitochondrial membrane] + 0.254413 C16:1 chain [cytoplasm] + 0.8474 C18:1 chain [cytoplasm]
   Note: pseudo-reaction part of the SLIMEr formalism (PR #112); units in mg/gDWh

1263. cardiolipin (1-18:1, 2-18:1, 3-16:0, 4-18:1) [mitochondrial membrane] SLIME rxn (r_4144)
   cardiolipin (1-18:1, 2-18:1, 3-16:0, 4-18:1) [mitochondrial membrane] → 1.434 cardiolipin backbone [mitochondrial membrane] + 0.256429 C16:0 chain [cytoplasm] + 0.8474 C18:1 chain [cytoplasm]
   Note: pseudo-reaction part of the SLIMEr formalism (PR #112); units in mg/gDWh

1264. cardiolipin (1-18:1, 2-18:1, 3-16:1, 4-18:1) [mitochondrial membrane] SLIME rxn (r_4145)
   cardiolipin (1-18:1, 2-18:1, 3-16:1, 4-18:1) [mitochondrial membrane] → 1.42997 cardiolipin backbone [mitochondrial membrane] + 0.254413 C16:1 chain [cytoplasm] + 0.8474 C18:1 chain [cytoplasm]
   Note: pseudo-reaction part of the SLIMEr formalism (PR #112); units in mg/gDWh

1265. cardiolipin (1-16:0, 2-16:1, 3-18:1, 4-18:1) [mitochondrial membrane] SLIME rxn (r_4146)
   cardiolipin (1-16:0, 2-16:1, 3-18:1, 4-18:1) [mitochondrial membrane] → 1.40393 cardiolipin backbone [mitochondrial membrane] + 0.256429 C16:0 chain [cytoplasm] + 0.254413 C16:1 chain [cytoplasm] + 0.564934 C18:1 chain [cytoplasm]
   Note: pseudo-reaction part of the SLIMEr formalism (PR #112); units in mg/gDWh

1266. cardiolipin (1-16:1, 2-16:1, 3-18:1, 4-18:1) [mitochondrial membrane] SLIME rxn (r_4147)
   cardiolipin (1-16:1, 2-16:1, 3-18:1, 4-18:1) [mitochondrial membrane] → 1.40191 cardiolipin backbone [mitochondrial membrane] + 0.508826 C16:1 chain [cytoplasm] + 0.564934 C18:1 chain [cytoplasm]
   Note: pseudo-reaction part of the SLIMEr formalism (PR #112); units in mg/gDWh

1267. cardiolipin (1-18:0, 2-16:1, 3-18:1, 4-18:1) [mitochondrial membrane] SLIME rxn (r_4148)
   cardiolipin (1-18:0, 2-16:1, 3-18:1, 4-18:1) [mitochondrial membrane] → 1.43198 cardiolipin backbone [mitochondrial membrane] + 0.254413 C16:1 chain [cytoplasm] + 0.284483 C18:0 chain [cytoplasm] + 0.564934 C18:1 chain [cytoplasm]
   Note: pseudo-reaction part of the SLIMEr formalism (PR #112); units in mg/gDWh

1268. cardiolipin (1-18:1, 2-16:1, 3-18:1, 4-18:1) [mitochondrial membrane] SLIME rxn (r_4149)
   cardiolipin (1-18:1, 2-16:1, 3-18:1, 4-18:1) [mitochondrial membrane] → 1.42997 cardiolipin backbone [mitochondrial membrane] + 0.254413 C16:1 chain [cytoplasm] + 0.8474 C18:1 chain [cytoplasm]
   Note: pseudo-reaction part of the SLIMEr formalism (PR #112); units in mg/gDWh

1269. cardiolipin (1-16:0, 2-18:1, 3-18:1, 4-18:1) [mitochondrial membrane] SLIME rxn (r_4150)
   cardiolipin (1-16:0, 2-18:1, 3-18:1, 4-18:1) [mitochondrial membrane] → 1.43198 cardiolipin backbone [mitochondrial membrane] + 0.256429 C16:0 chain [cytoplasm] + 0.8474 C18:1 chain [cytoplasm]
   Note: pseudo-reaction part of the SLIMEr formalism (PR #112); units in mg/gDWh

1270. cardiolipin (1-16:1, 2-18:1, 3-18:1, 4-18:1) [mitochondrial membrane] SLIME rxn (r_4151)
   cardiolipin (1-16:1, 2-18:1, 3-18:1, 4-18:1) [mitochondrial membrane] → 1.42997 cardiolipin backbone [mitochondrial membrane] + 0.254413 C16:1 chain [cytoplasm] + 0.8474 C18:1 chain [cytoplasm]
   Note: pseudo-reaction part of the SLIMEr formalism (PR #112); units in mg/gDWh

1271. P-type cation-transporting ATPase (EC 3.6.3.3) (Cadmium resistance protein 2) (Cadmium-translocating P-type ATPase) (Cd(2+)-exporting ATPase) (r_4172)
   ATP [cytoplasm] + H2O [cytoplasm] + cadmium(2+) [cytoplasm] → ADP [cytoplasm] + H+ [cytoplasm] + phosphate [cytoplasm] + cadmium(2+) [extracellular]
   Genes: PCA1
   Note: added after new annotation (PR #142)

1272. Probable ATP-dependent permease (r_4174)
   cholesterol [endoplasmic reticulum] ⇌ cholesterol [endoplasmic reticulum membrane]
   Genes: ADP1
   Note: added after new annotation (PR #142)

1273. Zinc transporter YKE4 (r_4195)
   Zn(2+) [mitochondrion] ⇌ Zn(2+) [vacuole]
   Genes: ZRC1 or COT1
   Note: added after new annotation (PR #142)

1274. Sodium transport ATPase 5 (EC 3.6.3.7) (r_4224)
   ATP [cytoplasm] + H2O [cytoplasm] + sodium [cytoplasm] → ADP [cytoplasm] + H+ [cytoplasm] + phosphate [cytoplasm] + sodium [extracellular]
   Genes: ENA5 or ENA2 or ENA1
   Note: added after new annotation (PR #142)

1275. Broad-range acid phosphatase DET1 (EC 3.1.3.-) (Decreased ergosterol transport protein 1) (r_4225)
   ATP [cytoplasm] + H2O [cytoplasm] + sterols [extracellular] ⇌ ADP [cytoplasm] + H+ [cytoplasm] + phosphate [cytoplasm] + sterols [cytoplasm]
   Genes: DET1 or YOL075C
   Note: added after new annotation (PR #142)

1276. Probable phospholipid-transporting ATPase DNF3 (EC 3.6.3.1) (Aminophospholipid translocase) (APT) (Phospholipid translocase) (PLT) (r_4308)
   H2O [endoplasmic reticulum membrane] + ATP [endoplasmic reticulum membrane] + phospholipid [endoplasmic reticulum membrane] → H+ [endoplasmic reticulum membrane] + phosphate [endoplasmic reticulum membrane] + phospholipid [Golgi membrane] + ADP [endoplasmic reticulum membrane]
   Genes: DNF3
   Note: added after new annotation (PR #142)

1277. Iron-sulfur clusters transporter ATM1, mitochondrial (r_4337)
   ATP [mitochondrion] + H2O [mitochondrion] + porphyrin [mitochondrion] ⇌ ADP [mitochondrion] + H+ [mitochondrion] + phosphate [mitochondrion] + porphyrin [cytoplasm]
   Genes: ATM1
   Note: added after new annotation (PR #142)

1278. UDP-N-acetylglucosamine transporter YEA4 (r_4339)
   UDP-N-acetyl-alpha-D-glucosamine [endoplasmic reticulum] ⇌ UDP-N-acetyl-alpha-D-glucosamine [Golgi]
   Genes: YEA4
   Note: added after new annotation (PR #142)

1279. UDP-N-acetyl-alpha-D-glucosamine transport (r_4628)
   UDP-N-acetyl-alpha-D-glucosamine [cytoplasm] ⇌ UDP-N-acetyl-alpha-D-glucosamine [Golgi]
   Note: added after Gapfilling (PR #185); seed:rxn09342; unknown transporter

1280. glycerol 2-phosphate(2-) transport (r_4341)
   glycerol 2-phosphate(2-) [extracellular] ⇌ glycerol 2-phosphate(2-) [cytoplasm]
   Note: added after the Biolog update (PR #149); bigg:GLYC2Ptex;glycerol 2-phosphate(2-)_P Source | MetaNetX ID curated (PR #220)

1281. L-Threonine phosphate transport in via proton symport (r_4343)
   H+ [extracellular] + O-phospho-L-threonine [extracellular] ⇌ H+ [cytoplasm] + O-phospho-L-threonine [cytoplasm]
   Note: added after the Biolog update (PR #149); seed:rxn11407;O-phospho-L-threonine_P Source

1282. Guanosine transport via proton symport (r_4346)
   H+ [extracellular] + guanosine 2'-monophosphate [extracellular] ⇌ H+ [cytoplasm] + guanosine 2'-monophosphate [cytoplasm]
   Note: added after the Biolog update (PR #149); guanosine 2'-monophosphate_P Source

1283. Guanosine transport via proton symport(for 3'-GMP) (r_4348)
   H+ [extracellular] + 3'-GMP [extracellular] ⇌ H+ [cytoplasm] + 3'-GMP [cytoplasm]
   Note: added after the Biolog update (PR #149); 3'-GMP_P Source

1284. 2-Phosphoglycolate transport in/out via proton symport (r_4349)
   H+ [extracellular] + 2-phosphoglycolate [extracellular] ⇌ H+ [cytoplasm] + 2-phosphoglycolate [cytoplasm]
   Note: added after the Biolog update (PR #149); seed:rxn05473;2-phosphoglycolate_P Source

1285. cysteamine S-phosphate transport via proton symport (r_4352)
   cysteamine S-phosphate [extracellular] ⇌ cysteamine S-phosphate [cytoplasm]
   Note: added after the Biolog update (PR #149); cysteamine S-phosphate_P Source

1286. 2-aminobutyrate transport (r_4356)
   H+ [extracellular] + 2-aminobutanoate [extracellular] ⇌ H+ [cytoplasm] + 2-aminobutanoate [cytoplasm]
   Note: added after the Biolog update (PR #149); 2-aminobutanoate_N Source

1287. Uridine 2'-phosphate transport in via proton symport (r_4358)
   H+ [extracellular] + uridine 2'-phosphate [extracellular] ⇌ H+ [cytoplasm] + uridine 2'-phosphate [cytoplasm]
   Note: added after the Biolog update (PR #149); seed:rxn11403;uridine 2'-phosphate_P Source

1288. 3'-UMP transport in via proton symport (r_4360)
   H+ [extracellular] + 3'-UMP [extracellular] ⇌ H+ [cytoplasm] + 3'-UMP [cytoplasm]
   Note: added after the Biolog update (PR #149); seed:rxn05480;3'-UMP_P Source

1289. Gly-Met transport via proton symport (r_4361)
   H+ [extracellular] + Gly-Met [extracellular] ⇌ H+ [cytoplasm] + Gly-Met [cytoplasm]
   Genes: DAL5 or PTR2
   Note: added after the Biolog update (PR #149); seed:rxn12552;Gly-Met_N Source

1290. Gly-Met transport via proton symport (r_4423)
   H+ [cytoplasm] + Gly-Met [cytoplasm] ⇌ H+ [vacuole] + Gly-Met [vacuole]
   Note: added after the Biolog update (PR #149); seed:rxn12552;Gly-Met_N Source

1291. N-phosphocreatine transport (r_4364)
   H+ [extracellular] + N-phosphocreatine [extracellular] ⇌ H+ [cytoplasm] + N-phosphocreatine [cytoplasm]
   Note: added after the Biolog update (PR #149); N-phosphocreatine_P Source

1292. creatinine transport (r_4365)
   H+ [extracellular] + creatinine [extracellular] ⇌ H+ [cytoplasm] + creatinine [cytoplasm]
   Note: added after the Biolog update (PR #149); N-phosphocreatine_P Source

1293. L-arginine phosphate transport in/out via proton symport (r_4367)
   H+ [extracellular] + N(omega)-phospho-L-arginine [extracellular] ⇌ H+ [cytoplasm] + N(omega)-phospho-L-arginine [cytoplasm]
   Note: added after the Biolog update (PR #149); seed:rxn05502;N(omega)-phospho-L-arginine_P Source

1294. Tripolyphosphate transport in via proton symport (r_4369)
   H+ [extracellular] + triphosphate [extracellular] ⇌ H+ [cytoplasm] + triphosphate [cytoplasm]
   Note: added after the Biolog update (PR #149); seed:rxn05717;triphosphate_P Source

1295. Cytidine- 2'- Monophosphate transport in via proton symport (r_4371)
   H+ [extracellular] + cytidine 2'-phosphate [extracellular] ⇌ H+ [cytoplasm] + cytidine 2'-phosphate [cytoplasm]
   Note: added after the Biolog update (PR #149); seed:rxn05724;cytidine 2'-phosphate_P Source

1296. 2',3'-Cyclic UMP transport in via proton symport (r_4373)
   H+ [extracellular] + 2',3'-cyclic UMP [extracellular] ⇌ H+ [cytoplasm] + 2',3'-cyclic UMP [cytoplasm]
   Note: added after the Biolog update (PR #149); seed:rxn11402;2',3'-cyclic UMP_P Source

1297. 3-Sulfino-L-alanine transport via proton antiport (r_4375)
   H+ [extracellular] + 3-sulfino-L-alanine [extracellular] ⇌ H+ [cytoplasm] + 3-sulfino-L-alanine [cytoplasm]
   Note: added after the Biolog update (PR #149); seed:rxn12567;3-sulfino-L-alanine_S Source

1298. 3AMP transport via diffusion (extracellular to periplasm) (r_4377)
   3'-AMP [extracellular] ⇌ 3'-AMP [cytoplasm]
   Note: added after the Biolog update (PR #149); seed:rxn07973;3'-AMP_P Source

1299. Palatinose transport in via proton symport (r_4379)
   H+ [extracellular] + 6-O-alpha-D-glucopyranosyl-D-fructofuranose [extracellular] ⇌ H+ [cytoplasm] + 6-O-alpha-D-glucopyranosyl-D-fructofuranose [cytoplasm]
   Note: added after the Biolog update (PR #149); seed:rxn05629;6-O-alpha-D-glucopyranosyl-D-fructofuranose_C Source

1300. Acetylcysteine transport via proton symport (r_4381)
   H+ [extracellular] + N-acetyl-L-cysteine [extracellular] ⇌ H+ [cytoplasm] + N-acetyl-L-cysteine [cytoplasm]
   Note: added after the Biolog update (PR #149); seed:rxn12528;N-acetyl-L-cysteine_S Source

1301. etrathionate transport via diffusion (r_4383)
   tetrathionate [extracellular] ⇌ tetrathionate [cytoplasm]
   Note: added after the Biolog update (PR #149); bigg:TETtex;tetrathionate_S Source

1302. thiosulfate:ferricytochrome-c oxidoreductase (r_4382), EC 1.8.2.2
   2 ferricytochrome c [mitochondrion] + 2 thiosulfate [cytoplasm] ⇌ 2 ferrocytochrome c [mitochondrion] + tetrathionate [cytoplasm]
   Note: added after the Biolog update (PR #149); R00029;tetrathionate_S Source | MetaNetX ID curated (PR #220) | KEGG ID curated (PR #220) | model.S(2597,3743) curated (PR #222) | model.S(2598,3743) curated (PR #222)

1303. ferrocytochrome-c:oxygen oxidoreductase (r_0438), EC 1.9.3.1
   ferrocytochrome c [mitochondrion] + 1.266 H+ [mitochondrion] + 0.25 oxygen [mitochondrion] → ferricytochrome c [mitochondrion] + 0.633 H+ [cytoplasm] + 0.5 H2O [mitochondrion]
   Genes: (COX1 and COX2 and COX3 and COX9 and CYC7 and COX4 and COX13 and COX6 and COX5B and COX12 and COX8 and COX7) or (COX1 and COX2 and COX3 and COX9 and CYC7 and COX4 and COX13 and COX6 and COX12 and COX8 and COX7 and COX5A) or (COX1 and COX2 and COX3 and COX9 and COX4 and COX13 and COX6 and COX5B and CYC1 and COX12 and COX8 and COX7) or (COX1 and COX2 and COX3 and COX9 and COX4 and COX13 and COX6 and CYC1 and COX12 and COX8 and COX7 and COX5A) or (COX1 and COX2 and COX3 and COX9 and COX23 and COX20 and COX18 and COX16 and COX11 and COX19)
   Evidence: PMID 21964735
   Note: MetaNetX ID curated (PR #220)

1304. ubiquinol:ferricytochrome c reductase (r_0439), EC 1.10.2.2
   2 ferricytochrome c [mitochondrion] + 1.266 H+ [mitochondrion] + ubiquinol-6 [mitochondrion] → 2 ferrocytochrome c [mitochondrion] + 2.532 H+ [cytoplasm] + ubiquinone-6 [mitochondrion]
   Genes: (COB and COR1 and QCR7 and RIP1 and CYC7 and QCR6 and QCR9 and QCR10 and QCR8 and CYT1 and QCR2) or (COB and COR1 and QCR7 and RIP1 and QCR6 and QCR9 and QCR10 and QCR8 and CYC1 and CYT1 and QCR2)

1305. 5-Dehydro-D-gluconate transport via proton symport (r_4385)
   H+ [extracellular] + 5-dehydro-D-gluconate [extracellular] ⇌ H+ [cytoplasm] + 5-dehydro-D-gluconate [cytoplasm]
   Note: added after the Biolog update (PR #149); rhea:28819;5-dehydro-D-gluconate_C Source

1306. ala-L-asp-L transport via proton symport (r_4387)
   H+ [extracellular] + Ala-Asp [extracellular] ⇌ H+ [cytoplasm] + Ala-Asp [cytoplasm]
   Genes: DAL5 or PTR2
   Note: added after the Biolog update (PR #149); seed:rxn12628;Ala-Asp_N Source